One subsystem of output (mishakula-group/BioEMMA_article), a genome-scale metabolic model of an organism or community that the file does not name: 5 reactions and 2 genes.

1. 2,6-Dioxo-6-phenylhexa-3-enoate benzoylhydrolase, EC 3.7.1.8
   H2O + 2,6-Dioxo-6-phenylhexa-3-enoate => H+ + Benzoate + Oxopent-4-enoate  (cytosol)
   Genes: BJKHBEAE_03363
   MetaNetX MNXR107612

2. 2-Hydroxy-6-oxo-6-(4'-chlorophenyl)-hexa-2,4-dienoate benzoylhydrolase, EC 3.7.1.8
   H2O + 2-Hydroxy-6-oxo-6-(4'-chlorophenyl)-hexa-2,4-dienoate => H+ + Oxopent-4-enoate + 4-Chlorobenzoate  (cytosol)
   Genes: BJKHBEAE_03363
   KEGG R05359; MetaNetX MNXR109510

3. 2-hydroxy-6-oxo-6-(2-hydroxyphenyl)-hexa-2,4-dienoate benzoylhydrolase, EC 3.7.1.8
   H2O + 2-Hydroxy-6-oxo-6-(2-hydroxyphenyl)-hexa-2,4-dienoate => H+ + Oxopent-4-enoate + SALC  (cytosol)
   Genes: BJKHBEAE_03363
   MetaNetX MNXR109511

4. 2-hydroxy-6-oxo-6-(2-hydroxyphenoxy)-hexa-2,4-dienoate benzoylhydrolase, EC 3.7.1.8
   H2O + 2-Hydroxy-6-oxo-6-(2-hydroxyphenoxy)-hexa-2,4-dienoate <=> H+ + Catechol + 2-Hydroxymuconate  (cytosol)
   Genes: BJKHBEAE_03363
   MetaNetX MNXR109512

5. rxn03734, EC 1.14.12.-
   H+ + O2 + NADH + Dibenzofuran => NAD + 2,2',3-Trihydroxybiphenyl  (cytosol)
   Genes: BJKHBEAE_01166
   KEGG R05434; MetaNetX MNXR109582

Subsystem: dibenzofuran degradation